flavin biosynthesis III (fungi) in Bacteroides fragilis YCH46
Subsystem of Generated by homology with MetaCyc database (JunGeng/Microbiota-D3), a genome-scale metabolic model of Bacteroides fragilis YCH46. It holds 6 reactions and 4 genes.

1. GTP cyclohydrolase II, EC 3.5.4.25
   GTP + 3 H2O => 2,5-diamino-6-(5-phospho-D-ribosylamino)pyrimidin-4(3H)-one + formate + diphosphate + 2 H+  (system)
   Genes: YP_097877.1

2. 3,4-dihydroxy-2-butanone-4-phosphate synthase;3,4-dihydroxy-2-butanone 4-phosphate synthase;3,4 dihydroxy-2-butanone-4-phosphate synthase, EC 4.1.99.12
   D-ribulose 5-phosphate => 1-deoxy-L-glycero-tetrulose 4-phosphate + formate + H+  (system)
   Genes: YP_097877.1

3. 6,7-dimethyl-8-ribityllumazine synthase, EC 2.5.1.78
   5-amino-6-(D-ribitylamino)uracil + 1-deoxy-L-glycero-tetrulose 4-phosphate => 6,7-dimethyl-8-(1-D-ribityl)lumazine + H+ + phosphate + 2 H2O  (system)
   Genes: YP_098240.3

4. riboflavine synthetase;riboflavin synthase;riboflaving synthase, EC 2.5.1.9
   2 6,7-dimethyl-8-(1-D-ribityl)lumazine + H+ => 5-amino-6-(D-ribitylamino)uracil + riboflavin  (system)
   Genes: YP_100036.1

5. riboflavin kinase, EC 2.7.1.26
   ATP + riboflavin => ADP + FMN + H+  (system)
   Genes: YP_101618.1

6. FAD synthetase;FMN adenylyltransferase, EC 2.7.7.2
   ATP + FMN + H+ => FAD + diphosphate  (system)
   Genes: YP_101618.1